One subsystem of AGORA2 Eubacterium rectale ERR1022399, a genome-scale metabolic model of Eubacterium rectale ERR1022399, version 2.01: 181 reactions and 22 genes (part 2 of 2).

91. anteisoheptadecanoyl-phosphatidate cytidylyltransferase, EC 2.7.7.41
   CTP + H+ + 1,2-dianteisoheptadecanoyl-sn-glycerol 3-phosphate (14-methyl-hexadecanoyl, anteiso-C17) -> CDP-1,2-dianteisoheptadecanoylglycerol (14-methyl-hexadecanoyl, anteiso-C17) + Diphosphate  (cytosol)
   Genes: ERR1022399.contigs.RAST.CDS.2790

92. anteisoheptadecanoyl-CDPdiacylglycerolsn-glycerol-3-phosphate 3-phosphatidyltransferase, EC 2.7.8.5
   CDP-1,2-dianteisoheptadecanoylglycerol (14-methyl-hexadecanoyl, anteiso-C17) + Glycerol 3-phosphate -> CMP + H+ + Phosphatidylglycerophosphate (14-methyl-hexadecanoyl, anteiso-C17)  (cytosol)
   Genes: ERR1022399.contigs.RAST.CDS.2556 or ERR1022399.contigs.RAST.CDS.277

93. anteisoheptadecanoyl-Phosphatidylglycerophosphate phosphohydrolase, EC 3.1.3.27
   H2O + Phosphatidylglycerophosphate (14-methyl-hexadecanoyl, anteiso-C17) -> Phosphatidylglycerol (14-methyl-hexadecanoyl, anteiso-C17) + phosphate  (cytosol)
   Genes: ERR1022399.contigs.RAST.CDS.338

94. anteisoheptadecanoyl-CDPdiacylglycerol-serine O-phosphatidyltransferase, EC 2.7.8.8
   CDP-1,2-dianteisoheptadecanoylglycerol (14-methyl-hexadecanoyl, anteiso-C17) + L-serine -> CMP + H+ + Phosphatidylserine (14-methyl-hexadecanoyl, anteiso-C17)  (cytosol)
   Genes: ERR1022399.contigs.RAST.CDS.2861

95. anteisoheptadecanoyl-phosphatidylserine decarboxylase, EC 4.1.1.65
   H+ + Phosphatidylserine (14-methyl-hexadecanoyl, anteiso-C17) -> CO2 + Phosphatidylethanolamine (14-methyl-hexadecanoyl, anteiso-C17)  (cytosol)
   Genes: ERR1022399.contigs.RAST.CDS.2860

96. isotetradecanoyl-glycerol-3-phosphate O-acyltransferase, EC 2.3.1.15
   Glycerol 3-phosphate + H+ + fa1coa,Iso-C14:0 CoA Isotetradecanoyl-CoA -> 1-isotetradecanoyl-sn-glycerol 3-phosphate (12-methyl-tridecanoyl, iso-C14) + CoA  (cytosol)
   Genes: (ERR1022399.contigs.RAST.CDS.2343 or ERR1022399.contigs.RAST.CDS.1984) and ERR1022399.contigs.RAST.CDS.1553

97. isotetradecanoyl-1-acylglycerol-3-phosphate O-acyltransferase, EC 2.3.1.51
   1-isotetradecanoyl-sn-glycerol 3-phosphate (12-methyl-tridecanoyl, iso-C14) + fa1coa,Iso-C14:0 CoA Isotetradecanoyl-CoA -> CoA + H+ + 1,2-diisotetradecanoyl-sn-glycerol 3-phosphate (12-methyl-tridecanoyl, iso-C14)  (cytosol)
   Genes: ERR1022399.contigs.RAST.CDS.1848 or ERR1022399.contigs.RAST.CDS.2528

98. isotetradecanoyl-phosphatidate cytidylyltransferase, EC 2.7.7.41
   CTP + H+ + 1,2-diisotetradecanoyl-sn-glycerol 3-phosphate (12-methyl-tridecanoyl, iso-C14) -> CDP-1,2-diisotetradecanoylglycerol (12-methyl-tridecanoyl, iso-C14) + Diphosphate  (cytosol)
   Genes: ERR1022399.contigs.RAST.CDS.2790

99. isotetradecanoyl-CDPdiacylglycerolsn-glycerol-3-phosphate 3-phosphatidyltransferase, EC 2.7.8.5
   CDP-1,2-diisotetradecanoylglycerol (12-methyl-tridecanoyl, iso-C14) + Glycerol 3-phosphate -> CMP + H+ + Phosphatidylglycerophosphate (12-methyltridecanoyl, iso-C14)  (cytosol)
   Genes: ERR1022399.contigs.RAST.CDS.277 or ERR1022399.contigs.RAST.CDS.2556

100. isotetradecanoyl-Phosphatidylglycerophosphate phosphohydrolase, EC 3.1.3.27
   H2O + Phosphatidylglycerophosphate (12-methyltridecanoyl, iso-C14) -> Phosphatidylglycerol (12-methyltridecanoyl, iso-C14) + phosphate  (cytosol)
   Genes: ERR1022399.contigs.RAST.CDS.338

101. isotetradecanoyl-CDPdiacylglycerol-serine O-phosphatidyltransferase, EC 2.7.8.8
   CDP-1,2-diisotetradecanoylglycerol (12-methyl-tridecanoyl, iso-C14) + L-serine -> CMP + H+ + Phosphatidylserine (12-methyl-tridecanoyl, iso-C14)  (cytosol)
   Genes: ERR1022399.contigs.RAST.CDS.2861

102. isotetradecanoyl-phosphatidylserine decarboxylase, EC 4.1.1.65
   H+ + Phosphatidylserine (12-methyl-tridecanoyl, iso-C14) -> CO2 + Phosphatidylethanolamine (12-methyl-tridecanoyl, iso-C14)  (cytosol)
   Genes: ERR1022399.contigs.RAST.CDS.2860

103. isopentadecanoyl-glycerol-3-phosphate O-acyltransferase, EC 2.3.1.15
   Glycerol 3-phosphate + H+ + fa3coa,Iso-C15:0 CoA Isopentadecanoyl-CoA -> 1-isopentadecanoyl-sn-glycerol 3-phosphate (13-methyl-tetradecanoyl, iso-C15) + CoA  (cytosol)
   Genes: (ERR1022399.contigs.RAST.CDS.1984 or ERR1022399.contigs.RAST.CDS.2343) and ERR1022399.contigs.RAST.CDS.1553

104. isopentadecanoyl-1-acylglycerol-3-phosphate O-acyltransferase, EC 2.3.1.51
   1-isopentadecanoyl-sn-glycerol 3-phosphate (13-methyl-tetradecanoyl, iso-C15) + fa3coa,Iso-C15:0 CoA Isopentadecanoyl-CoA -> CoA + H+ + 1,2-diisopentadecanoyl-sn-glycerol 3-phosphate (13-methyl-tetradecanoyl, iso-C15)  (cytosol)
   Genes: ERR1022399.contigs.RAST.CDS.1848 or ERR1022399.contigs.RAST.CDS.2528

105. isopentadecanoyl-phosphatidate cytidylyltransferase, EC 2.7.7.41
   CTP + H+ + 1,2-diisopentadecanoyl-sn-glycerol 3-phosphate (13-methyl-tetradecanoyl, iso-C15) -> CDP-1,2-diisopentadecanoylglycerol (13-methyl-tetradecanoyl, iso-C15) + Diphosphate  (cytosol)
   Genes: ERR1022399.contigs.RAST.CDS.2790

106. isopentadecanoyl-CDPdiacylglycerolsn-glycerol-3-phosphate 3-phosphatidyltransferase, EC 2.7.8.5
   CDP-1,2-diisopentadecanoylglycerol (13-methyl-tetradecanoyl, iso-C15) + Glycerol 3-phosphate -> CMP + H+ + Phosphatidylglycerophosphate (13-methyltetradecanoyl, iso-C15)  (cytosol)
   Genes: ERR1022399.contigs.RAST.CDS.2556 or ERR1022399.contigs.RAST.CDS.277

107. isopentadecanoyl-Phosphatidylglycerophosphate phosphohydrolase, EC 3.1.3.27
   H2O + Phosphatidylglycerophosphate (13-methyltetradecanoyl, iso-C15) -> Phosphatidylglycerol (13-methyltetradecanoyl, iso-C15) + phosphate  (cytosol)
   Genes: ERR1022399.contigs.RAST.CDS.338

108. isopentadecanoyl-CDPdiacylglycerol-serine O-phosphatidyltransferase, EC 2.7.8.8
   CDP-1,2-diisopentadecanoylglycerol (13-methyl-tetradecanoyl, iso-C15) + L-serine -> CMP + H+ + Phosphatidylserine (13-methyl-tetradecanoyl, iso-C15)  (cytosol)
   Genes: ERR1022399.contigs.RAST.CDS.2861

109. isopentadecanoyl-phosphatidylserine decarboxylase, EC 4.1.1.65
   H+ + Phosphatidylserine (13-methyl-tetradecanoyl, iso-C15) -> CO2 + Phosphatidylethanolamine (13-methyl-tetradecanoyl, iso-C15)  (cytosol)
   Genes: ERR1022399.contigs.RAST.CDS.2860

110. isohexadecanoyl-glycerol-3-phosphate O-acyltransferase, EC 2.3.1.15
   Glycerol 3-phosphate + H+ + fa6coa,Iso-C16:0 CoA Isohexadecanoyl-CoA -> 1-isohexadecanoyl-sn-glycerol 3-phosphate (14-methyl-pentadecanoyl, iso-C16) + CoA  (cytosol)
   Genes: (ERR1022399.contigs.RAST.CDS.1984 or ERR1022399.contigs.RAST.CDS.2343) and ERR1022399.contigs.RAST.CDS.1553

111. isohexadecanoyl-1-acylglycerol-3-phosphate O-acyltransferase, EC 2.3.1.51
   1-isohexadecanoyl-sn-glycerol 3-phosphate (14-methyl-pentadecanoyl, iso-C16) + fa6coa,Iso-C16:0 CoA Isohexadecanoyl-CoA -> CoA + H+ + 1,2-diisohexadecanoyl-sn-glycerol 3-phosphate (14-methyl-pentadecanoyl, iso-C16)  (cytosol)
   Genes: ERR1022399.contigs.RAST.CDS.1848 or ERR1022399.contigs.RAST.CDS.2528

112. isohexadecanoyl-phosphatidate cytidylyltransferase, EC 2.7.7.41
   CTP + H+ + 1,2-diisohexadecanoyl-sn-glycerol 3-phosphate (14-methyl-pentadecanoyl, iso-C16) -> CDP-1,2-diisohexadecanoylglycerol (14-methyl-pentadecanoyl, iso-C16) + Diphosphate  (cytosol)
   Genes: ERR1022399.contigs.RAST.CDS.2790

113. isohexadecanoyl-CDPdiacylglycerolsn-glycerol-3-phosphate 3-phosphatidyltransferase, EC 2.7.8.5
   CDP-1,2-diisohexadecanoylglycerol (14-methyl-pentadecanoyl, iso-C16) + Glycerol 3-phosphate -> CMP + H+ + Phosphatidylglycerophosphate (14-methylpentadecanoyl, iso-C16)  (cytosol)
   Genes: ERR1022399.contigs.RAST.CDS.277 or ERR1022399.contigs.RAST.CDS.2556

114. isohexadecanoyl-Phosphatidylglycerophosphate phosphohydrolase, EC 3.1.3.27
   H2O + Phosphatidylglycerophosphate (14-methylpentadecanoyl, iso-C16) -> Phosphatidylglycerol (14-methylpentadecanoyl, iso-C16) + phosphate  (cytosol)
   Genes: ERR1022399.contigs.RAST.CDS.338

115. isohexadecanoyl-CDPdiacylglycerol-serine O-phosphatidyltransferase, EC 2.7.8.8
   CDP-1,2-diisohexadecanoylglycerol (14-methyl-pentadecanoyl, iso-C16) + L-serine -> CMP + H+ + Phosphatidylserine (14-methyl-pentadecanoyl, iso-C16)  (cytosol)
   Genes: ERR1022399.contigs.RAST.CDS.2861

116. isohexadecanoyl-phosphatidylserine decarboxylase, EC 4.1.1.65
   H+ + Phosphatidylserine (14-methyl-pentadecanoyl, iso-C16) -> CO2 + Phosphatidylethanolamine (14-methyl-pentadecanoyl, iso-C16)  (cytosol)
   Genes: ERR1022399.contigs.RAST.CDS.2860

117. isoheptadecanoyl-glycerol-3-phosphate O-acyltransferase, EC 2.3.1.15
   Glycerol 3-phosphate + fa11coa, Iso-C17:0 CoA Isoheptadecanoyl-CoA -> 1-isoheptadecanoyl-sn-glycerol 3-phosphate (15-methyl-hexadecanoyl, iso-C17) + CoA  (cytosol)
   Genes: ERR1022399.contigs.RAST.CDS.1553 and (ERR1022399.contigs.RAST.CDS.1984 or ERR1022399.contigs.RAST.CDS.2343)

118. isoheptadecanoyl-1-acylglycerol-3-phosphate O-acyltransferase, EC 2.3.1.51
   1-isoheptadecanoyl-sn-glycerol 3-phosphate (15-methyl-hexadecanoyl, iso-C17) + fa11coa, Iso-C17:0 CoA Isoheptadecanoyl-CoA -> CoA + 1,2-diisoheptadecanoyl-sn-glycerol 3-phosphate (15-methyl-hexadecanoyl, iso-C17)  (cytosol)
   Genes: ERR1022399.contigs.RAST.CDS.2528 or ERR1022399.contigs.RAST.CDS.1848

119. isoheptadecanoyl-phosphatidate cytidylyltransferase, EC 2.7.7.41
   CTP + H+ + 1,2-diisoheptadecanoyl-sn-glycerol 3-phosphate (15-methyl-hexadecanoyl, iso-C17) -> CDP-1,2-diisoheptadecanoylglycerol (15-methyl-hexadecanoyl, iso-C17) + Diphosphate  (cytosol)
   Genes: ERR1022399.contigs.RAST.CDS.2790

120. isoheptadecanoyl-CDPdiacylglycerolsn-glycerol-3-phosphate 3-phosphatidyltransferase, EC 2.7.8.5
   CDP-1,2-diisoheptadecanoylglycerol (15-methyl-hexadecanoyl, iso-C17) + Glycerol 3-phosphate -> CMP + H+ + Phosphatidylglycerophosphate (15-methyl-hexadecanoyl, iso-C17)  (cytosol)
   Genes: ERR1022399.contigs.RAST.CDS.277 or ERR1022399.contigs.RAST.CDS.2556

121. isoheptadecanoyl-Phosphatidylglycerophosphate phosphohydrolase, EC 3.1.3.27
   H2O + Phosphatidylglycerophosphate (15-methyl-hexadecanoyl, iso-C17) -> Phosphatidylglycerol (15-methyl-hexadecanoyl, iso-C17) + phosphate  (cytosol)
   Genes: ERR1022399.contigs.RAST.CDS.338

122. isoheptadecanoyl-CDPdiacylglycerol-serine O-phosphatidyltransferase, EC 2.7.8.8
   CDP-1,2-diisoheptadecanoylglycerol (15-methyl-hexadecanoyl, iso-C17) + L-serine -> CMP + H+ + Phosphatidylserine (15-methyl-hexadecanoyl, iso-C17)  (cytosol)
   Genes: ERR1022399.contigs.RAST.CDS.2861

123. isoheptadecanoyl-phosphatidylserine decarboxylase, EC 4.1.1.65
   H+ + Phosphatidylserine (15-methyl-hexadecanoyl, iso-C17) -> CO2 + Phosphatidylethanolamine (15-methyl-hexadecanoyl, iso-C17)  (cytosol)
   Genes: ERR1022399.contigs.RAST.CDS.2860

124. glycerol-3-phosphate cytidylyltransferase, EC 2.7.7.39
   CTP + Glycerol 3-phosphate + H+ -> CDPglycerol + Diphosphate  (cytosol)

125. Glycerol-3-Phosphate Dehydrogenase (NAD), EC 1.1.1.94
   Glycerol 3-phosphate + NAD+ <-> Dihydroxyacetone phosphate + H+ + NADH  (cytosol)
   Genes: ERR1022399.contigs.RAST.CDS.1983

126. glycerol-3-phosphate dehydrogenase (NADP), EC 1.1.1.94
   Glycerol 3-phosphate + NADP+ -> Dihydroxyacetone phosphate + H+ + NADPH  (cytosol)
   Genes: ERR1022399.contigs.RAST.CDS.1983

127. Phosphatidylserine syntase (n-C14:0), EC 2.7.8.8
   CDP-1,2-ditetradecanoylglycerol + L-serine -> CMP + H+ + phosphatidylserine (ditetradecanoyl, n-C14:0)  (cytosol)
   Genes: ERR1022399.contigs.RAST.CDS.2861

128. Phosphatidylserine decarboxylase (n-C14:0), EC 4.1.1.65
   H+ + phosphatidylserine (ditetradecanoyl, n-C14:0) -> CO2 + phosphatidylethanolamine (ditetradecanoyl, n-C14:0)  (cytosol)
   Genes: ERR1022399.contigs.RAST.CDS.2860

129. anteisopentadecanoyl-UDP-glucosyltransferase (monoglucosyl)
   1,2-Dianteisopentadecanoyl-sn-glycerol + UDPglucose <-> H+ + Monoglucosyl-1,2 dianteisopentadecanoylglycerol + UDP  (cytosol)
   Genes: ERR1022399.contigs.RAST.CDS.2342

130. anteisopentadecanoyl-UDP-glucosyltransferase (diglucosyl)
   Monoglucosyl-1,2 dianteisopentadecanoylglycerol + UDPglucose <-> Diglucosyl-1,2 dianteisopentadecanoylglycerol + H+ + UDP  (cytosol)
   Genes: ERR1022399.contigs.RAST.CDS.2342

131. diacylglycerol kinase (n-C12:0), EC 2.7.1.107
   1,2-Diacyl-sn-glycerol (didodecanoyl, n-C12:0) + ATP -> ADP + H+ + 1,2-didodecanoyl-sn-glycerol 3-phosphate  (cytosol)
   Genes: ERR1022399.contigs.RAST.CDS.1322

132. diacylglycerol kinase (n-C14:0), EC 2.7.1.107
   1,2-Diacyl-sn-glycerol (ditetradecanoyl, n-C14:0) + ATP -> ADP + H+ + 1,2-ditetradecanoyl-sn-glycerol 3-phosphate  (cytosol)
   Genes: ERR1022399.contigs.RAST.CDS.1322

133. diacylglycerol kinase (n-C14:1), EC 2.7.1.107
   1,2-Diacyl-sn-glycerol (ditetradec-7-enoyl, n-C14:1) + ATP -> ADP + H+ + 1,2-ditetradec-7-enoyl-sn-glycerol 3-phosphate  (cytosol)
   Genes: ERR1022399.contigs.RAST.CDS.1322

134. diacylglycerol kinase (n-C16:0), EC 2.7.1.107
   1,2-Diacyl-sn-glycerol (dihexadecanoyl, n-C16:0) + ATP -> ADP + H+ + 1,2-dihexadecanoyl-sn-glycerol 3-phosphate  (cytosol)
   Genes: ERR1022399.contigs.RAST.CDS.1322

135. diacylglycerol kinase (n-C16:1), EC 2.7.1.107
   1,2-Diacyl-sn-glycerol (dihexadec-9-enoyl, n-C16:1) + ATP -> ADP + H+ + 1,2-dihexadec-9-enoyl-sn-glycerol 3-phosphate  (cytosol)
   Genes: ERR1022399.contigs.RAST.CDS.1322

136. diacylglycerol kinase (n-C18:0), EC 2.7.1.107
   1,2-Diacyl-sn-glycerol (dioctadecanoyl, n-C18:0) + ATP -> ADP + H+ + 1,2-dioctadecanoyl-sn-glycerol 3-phosphate  (cytosol)
   Genes: ERR1022399.contigs.RAST.CDS.1322

137. diacylglycerol kinase (n-C18:1), EC 2.7.1.107
   1,2-Diacyl-sn-glycerol (dioctadec-11-enoyl, n-C18:1) + ATP -> ADP + H+ + 1,2-dioctadec-11-enoyl-sn-glycerol 3-phosphate  (cytosol)
   Genes: ERR1022399.contigs.RAST.CDS.1322

138. Glycerophosphodiester Phosphodiesterase (Glycerophosphocholine), EC 3.1.4.2, 3.1.4.46
   sn-Glycero-3-phosphocholine + H2O -> Choline + Glycerol 3-phosphate + H+  (cytosol)
   Genes: ERR1022399.contigs.RAST.CDS.1692

139. anteisoheptadecanoyl-Diacylglycerol kinase, EC 2.7.1.107
   1,2-Dianteisoheptadecanoyl-sn-glycerol + ATP -> ADP + H+ + 1,2-dianteisoheptadecanoyl-sn-glycerol 3-phosphate (14-methyl-hexadecanoyl, anteiso-C17)  (cytosol)
   Genes: ERR1022399.contigs.RAST.CDS.1322

140. anteisopentadecanoyl-Diacylglycerol kinase, EC 2.7.1.107
   1,2-Dianteisopentadecanoyl-sn-glycerol + ATP -> ADP + H+ + 1,2-dianteisopentadecanoyl-sn-glycerol 3-phosphate (12-methyl-tetradecanoyl, anteiso-C15)  (cytosol)
   Genes: ERR1022399.contigs.RAST.CDS.1322

141. isoheptadecanoyl-Diacylglycerol kinase, EC 2.7.1.107
   1,2-Diisoheptadecanoyl-sn-glycerol + ATP -> ADP + H+ + 1,2-diisoheptadecanoyl-sn-glycerol 3-phosphate (15-methyl-hexadecanoyl, iso-C17)  (cytosol)
   Genes: ERR1022399.contigs.RAST.CDS.1322

142. isohexadecanoyl-Diacylglycerol kinase, EC 2.7.1.107
   1,2-Diisohexadecanoyl-sn-glycerol + ATP -> ADP + H+ + 1,2-diisohexadecanoyl-sn-glycerol 3-phosphate (14-methyl-pentadecanoyl, iso-C16)  (cytosol)
   Genes: ERR1022399.contigs.RAST.CDS.1322

143. isopentadecanoyl-Diacylglycerol kinase, EC 2.7.1.107
   1,2-Diisopentadecanoyl-sn-glycerol + ATP -> ADP + H+ + 1,2-diisopentadecanoyl-sn-glycerol 3-phosphate (13-methyl-tetradecanoyl, iso-C15)  (cytosol)
   Genes: ERR1022399.contigs.RAST.CDS.1322

144. isotetradecanoyl-Diacylglycerol kinase, EC 2.7.1.107
   1,2-Diisotetradecanoyl-sn-glycerol + ATP -> ADP + H+ + 1,2-diisotetradecanoyl-sn-glycerol 3-phosphate (12-methyl-tridecanoyl, iso-C14)  (cytosol)
   Genes: ERR1022399.contigs.RAST.CDS.1322

145. Lysophospholipase L1 (2-acylglycerophosphoethanolamine, n-C12:0), EC 3.1.1.5
   1-Acyl-sn-glycero-3-phosphoethanolamine (n-C12:0) + H2O -> laurate + sn-Glycero-3-phosphoethanolamine + H+  (cytosol)
   Genes: ERR1022399.contigs.RAST.CDS.1210

146. Glycerophosphodiester phosphodiesterase (Glycerophosphoethanolamine), EC 3.1.4.46
   sn-Glycero-3-phosphoethanolamine + H2O -> Ethanolamine + Glycerol 3-phosphate + H+  (cytosol)
   Genes: ERR1022399.contigs.RAST.CDS.1692

147. Lysophospholipase L1 (2-acylglycerophosphoethanolamine, n-C14:0), EC 3.1.1.5
   1-Acyl-sn-glycero-3-phosphoethanolamine (n-C14:0) + H2O -> sn-Glycero-3-phosphoethanolamine + H+ + tetradecanoate (n-C14:0)  (cytosol)
   Genes: ERR1022399.contigs.RAST.CDS.1210

148. Lysophospholipase L1 (2-acylglycerophosphoethanolamine, n-C14:1), EC 3.1.1.5
   1-Acyl-sn-glycero-3-phosphoethanolamine (n-C14:1) + H2O -> sn-Glycero-3-phosphoethanolamine + H+ + tetradecenoate (n-C14:1)  (cytosol)
   Genes: ERR1022399.contigs.RAST.CDS.1210

149. Lysophospholipase L1 (2-acylglycerophosphoethanolamine, n-C16:0), EC 3.1.1.5
   1-Acyl-sn-glycero-3-phosphoethanolamine (n-C16:0) + H2O -> sn-Glycero-3-phosphoethanolamine + H+ + Hexadecanoate (n-C16:0)  (cytosol)
   Genes: ERR1022399.contigs.RAST.CDS.1210

150. Lysophospholipase L1 (2-acylglycerophosphoethanolamine, n-C16:1), EC 3.1.1.5
   1-Acyl-sn-glycero-3-phosphoethanolamine (n-C16:1) + H2O -> sn-Glycero-3-phosphoethanolamine + H+ + Hexadecenoate (n-C16:1)  (cytosol)
   Genes: ERR1022399.contigs.RAST.CDS.1210

151. Lysophospholipase L1 (2-acylglycerophosphoethanolamine, n-C18:0), EC 3.1.1.5
   1-Acyl-sn-glycero-3-phosphoethanolamine (n-C18:0) + H2O -> sn-Glycero-3-phosphoethanolamine + H+ + octadecanoate (n-C18:0)  (cytosol)
   Genes: ERR1022399.contigs.RAST.CDS.1210

152. Lysophospholipase L1 (2-acylglycerophosphoethanolamine, n-C18:1), EC 3.1.1.5
   1-Acyl-sn-glycero-3-phosphoethanolamine (n-C18:1) + H2O -> sn-Glycero-3-phosphoethanolamine + H+ + octadecenoate (n-C18:1)  (cytosol)
   Genes: ERR1022399.contigs.RAST.CDS.1210

153. Lysophospholipase L1 (2-acylglycerophosphoglycerol, n-C12:0), EC 3.1.1.5
   1-Acyl-sn-glycero-3-phosphoglycerol (n-C12:0) + H2O -> laurate + Glycerophosphoglycerol + H+  (cytosol)
   Genes: ERR1022399.contigs.RAST.CDS.1210

154. Glycerophosphodiester phosphodiesterase (Glycerophosphoglycerol), EC 3.1.4.46
   Glycerophosphoglycerol + H2O -> Glycerol 3-phosphate + Glycerol + H+  (cytosol)
   Genes: ERR1022399.contigs.RAST.CDS.1692

155. Lysophospholipase L1 (2-acylglycerophosphoglycerol, n-C14:0), EC 3.1.1.5
   1-Acyl-sn-glycero-3-phosphoglycerol (n-C14:0) + H2O -> Glycerophosphoglycerol + H+ + tetradecanoate (n-C14:0)  (cytosol)
   Genes: ERR1022399.contigs.RAST.CDS.1210

156. Lysophospholipase L1 (2-acylglycerophosphoglycerol, n-C14:1), EC 3.1.1.5
   1-Acyl-sn-glycero-3-phosphoglycerol (n-C14:1) + H2O -> Glycerophosphoglycerol + H+ + tetradecenoate (n-C14:1)  (cytosol)
   Genes: ERR1022399.contigs.RAST.CDS.1210

157. Lysophospholipase L1 (2-acylglycerophosphoglycerol, n-C16:0), EC 3.1.1.5
   1-Acyl-sn-glycero-3-phosphoglycerol (n-C16:0) + H2O -> Glycerophosphoglycerol + H+ + Hexadecanoate (n-C16:0)  (cytosol)
   Genes: ERR1022399.contigs.RAST.CDS.1210

158. Lysophospholipase L1 (2-acylglycerophosphoglycerol, n-C16:1), EC 3.1.1.5
   1-Acyl-sn-glycero-3-phosphoglycerol (n-C16:1) + H2O -> Glycerophosphoglycerol + H+ + Hexadecenoate (n-C16:1)  (cytosol)
   Genes: ERR1022399.contigs.RAST.CDS.1210

159. Lysophospholipase L1 (2-acylglycerophosphoglycerol, n-C18:0), EC 3.1.1.5
   1-Acyl-sn-glycero-3-phosphoglycerol (n-C18:0) + H2O -> Glycerophosphoglycerol + H+ + octadecanoate (n-C18:0)  (cytosol)
   Genes: ERR1022399.contigs.RAST.CDS.1210

160. Lysophospholipase L1 (2-acylglycerophosphoglycerol, n-C18:1), EC 3.1.1.5
   1-Acyl-sn-glycero-3-phosphoglycerol (n-C18:1) + H2O -> Glycerophosphoglycerol + H+ + octadecenoate (n-C18:1)  (cytosol)
   Genes: ERR1022399.contigs.RAST.CDS.1210

161. Lysophospholipase L2 (2-acylglycerophosphotidate, n-C12:0), EC 3.1.1.5
   2-dodecanoyl-sn-glycerol 3-phosphate + H2O -> laurate + Glycerol 3-phosphate + 2 H+  (cytosol)
   Genes: ERR1022399.contigs.RAST.CDS.1210

162. Lysophospholipase L2 (2-acylglycerophosphotidate, n-C14:0), EC 3.1.1.5
   2-tetradecanoyl-sn-glycerol 3-phosphate + H2O -> Glycerol 3-phosphate + 2 H+ + tetradecanoate (n-C14:0)  (cytosol)
   Genes: ERR1022399.contigs.RAST.CDS.1210

163. Lysophospholipase L2 (2-acylglycerophosphotidate, n-C14:1), EC 3.1.1.5
   2-tetradec-7-enoyl-sn-glycerol 3-phosphate + H2O -> Glycerol 3-phosphate + 2 H+ + tetradecenoate (n-C14:1)  (cytosol)
   Genes: ERR1022399.contigs.RAST.CDS.1210

164. Lysophospholipase L2 (2-acylglycerophosphotidate, n-C16:0), EC 3.1.1.5
   2-hexadecanoyl-sn-glycerol 3-phosphate + H2O -> Glycerol 3-phosphate + 2 H+ + Hexadecanoate (n-C16:0)  (cytosol)
   Genes: ERR1022399.contigs.RAST.CDS.1210

165. Lysophospholipase L2 (2-acylglycerophosphotidate, n-C16:1), EC 3.1.1.5
   2-hexadec-9-enoyl-sn-glycerol 3-phosphate + H2O -> Glycerol 3-phosphate + 2 H+ + Hexadecenoate (n-C16:1)  (cytosol)
   Genes: ERR1022399.contigs.RAST.CDS.1210

166. Lysophospholipase L2 (2-acylglycerophosphotidate, n-C18:0), EC 3.1.1.5
   2-octadecanoyl-sn-glycerol 3-phosphate + H2O -> Glycerol 3-phosphate + 2 H+ + octadecanoate (n-C18:0)  (cytosol)
   Genes: ERR1022399.contigs.RAST.CDS.1210

167. Lysophospholipase L2 (2-acylglycerophosphotidate, n-C18:1), EC 3.1.1.5
   2-octadec-11-enoyl-sn-glycerol 3-phosphate + H2O -> Glycerol 3-phosphate + 2 H+ + octadecenoate (n-C18:1)  (cytosol)
   Genes: ERR1022399.contigs.RAST.CDS.1210

168. Lysophospholipase L2 (2-acylglycerophosphoethanolamine, n-C12:0), EC 3.1.1.5
   2-Acyl-sn-glycero-3-phosphoethanolamine (n-C12:0) + H2O -> laurate + sn-Glycero-3-phosphoethanolamine + H+  (cytosol)
   Genes: ERR1022399.contigs.RAST.CDS.1210

169. Lysophospholipase L2 (2-acylglycerophosphoethanolamine, n-C14:0), EC 3.1.1.5
   2-Acyl-sn-glycero-3-phosphoethanolamine (n-C14:0) + H2O -> sn-Glycero-3-phosphoethanolamine + H+ + tetradecanoate (n-C14:0)  (cytosol)
   Genes: ERR1022399.contigs.RAST.CDS.1210

170. Lysophospholipase L2 (2-acylglycerophosphoethanolamine, n-C14:1), EC 3.1.1.5
   2-Acyl-sn-glycero-3-phosphoethanolamine (n-C14:1) + H2O -> sn-Glycero-3-phosphoethanolamine + H+ + tetradecenoate (n-C14:1)  (cytosol)
   Genes: ERR1022399.contigs.RAST.CDS.1210

171. Lysophospholipase L2 (2-acylglycerophosphoethanolamine, n-C16:0), EC 3.1.1.5
   2-Acyl-sn-glycero-3-phosphoethanolamine (n-C16:0) + H2O -> sn-Glycero-3-phosphoethanolamine + H+ + Hexadecanoate (n-C16:0)  (cytosol)
   Genes: ERR1022399.contigs.RAST.CDS.1210

172. Lysophospholipase L2 (2-acylglycerophosphoethanolamine, n-C16:1), EC 3.1.1.5
   2-Acyl-sn-glycero-3-phosphoethanolamine (n-C16:1) + H2O -> sn-Glycero-3-phosphoethanolamine + H+ + Hexadecenoate (n-C16:1)  (cytosol)
   Genes: ERR1022399.contigs.RAST.CDS.1210

173. Lysophospholipase L2 (2-acylglycerophosphoethanolamine, n-C18:0), EC 3.1.1.5
   2-Acyl-sn-glycero-3-phosphoethanolamine (n-C18:0) + H2O -> sn-Glycero-3-phosphoethanolamine + H+ + octadecanoate (n-C18:0)  (cytosol)
   Genes: ERR1022399.contigs.RAST.CDS.1210

174. Lysophospholipase L2 (2-acylglycerophosphoethanolamine, n-C18:1), EC 3.1.1.5
   2-Acyl-sn-glycero-3-phosphoethanolamine (n-C18:1) + H2O -> sn-Glycero-3-phosphoethanolamine + H+ + octadecenoate (n-C18:1)  (cytosol)
   Genes: ERR1022399.contigs.RAST.CDS.1210

175. Lysophospholipase L2 (2-acylglycerophosphoglycerol, n-C12:0), EC 3.1.1.5
   2-Acyl-sn-glycero-3-phosphoglycerol (n-C12:0) + H2O -> laurate + Glycerophosphoglycerol + H+  (cytosol)
   Genes: ERR1022399.contigs.RAST.CDS.1210

176. Lysophospholipase L2 (2-acylglycerophosphoglycerol, n-C14:0), EC 3.1.1.5
   2-Acyl-sn-glycero-3-phosphoglycerol (n-C14:0) + H2O -> Glycerophosphoglycerol + H+ + tetradecanoate (n-C14:0)  (cytosol)
   Genes: ERR1022399.contigs.RAST.CDS.1210

177. Lysophospholipase L2 (2-acylglycerophosphoglycerol, n-C14:1), EC 3.1.1.5
   2-Acyl-sn-glycero-3-phosphoglycerol (n-C14:1) + H2O -> Glycerophosphoglycerol + H+ + tetradecenoate (n-C14:1)  (cytosol)
   Genes: ERR1022399.contigs.RAST.CDS.1210

178. Lysophospholipase L2 (2-acylglycerophosphoglycerol, n-C16:0), EC 3.1.1.5
   2-Acyl-sn-glycero-3-phosphoglycerol (n-C16:0) + H2O -> Glycerophosphoglycerol + H+ + Hexadecanoate (n-C16:0)  (cytosol)
   Genes: ERR1022399.contigs.RAST.CDS.1210

179. Lysophospholipase L2 (2-acylglycerophosphoglycerol, n-C16:1), EC 3.1.1.5
   2-Acyl-sn-glycero-3-phosphoglycerol (n-C16:1) + H2O -> Glycerophosphoglycerol + H+ + Hexadecenoate (n-C16:1)  (cytosol)
   Genes: ERR1022399.contigs.RAST.CDS.1210

180. Lysophospholipase L2 (2-acylglycerophosphoglycerol, n-C18:0), EC 3.1.1.5
   2-Acyl-sn-glycero-3-phosphoglycerol (n-C18:0) + H2O -> Glycerophosphoglycerol + H+ + octadecanoate (n-C18:0)  (cytosol)
   Genes: ERR1022399.contigs.RAST.CDS.1210

181. Lysophospholipase L2 (2-acylglycerophosphoglycerol, n-C18:1), EC 3.1.1.5
   2-Acyl-sn-glycero-3-phosphoglycerol (n-C18:1) + H2O -> Glycerophosphoglycerol + H+ + octadecenoate (n-C18:1)  (cytosol)
   Genes: ERR1022399.contigs.RAST.CDS.1210

Subsystem: Glycerophospholipid metabolism